One subsystem of GCF_022693425.1 (pascalaldo/bigg_models_data), a genome-scale metabolic model of an organism or community that the file does not name: 5 reactions and 13 genes.
The model file names no subsystems; reactions are grouped by the subsystem or pathway that their identifiers have in BiGG, VMH, KEGG or MetaCyc, so a group may be only a fragment of its pathway.

1. Alanyl aminopeptidase (cys-gly), EC 3.4.11.1, 3.4.11.2, 3.4.11.23, 3.4.13.-, 3.4.13.18
   Cys Gly + H2O => L-Cysteine + Glycine  (cytosol)
   Genes: CLOINNGCF_022693425_03125 or CLOINNGCF_022693425_03255 or CLOINNGCF_022693425_18710 or (CLOINNGCF_022693425_12675 and CLOINNGCF_022693425_14605)

2. Cysteine Desulfhydrase, EC 4.4.1.1, 4.4.1.28, 4.4.1.8
   L-Cysteine + H2O => Hydrogen sulfide + Ammonium + Pyruvate  (cytosol)
   Genes: CLOINNGCF_022693425_03260 or CLOINNGCF_022693425_08160 or CLOINNGCF_022693425_11125 or CLOINNGCF_022693425_13555

3. Cysteine synthase, EC 2.5.1.47, 2.5.1.65
   O-Acetyl-L-serine + Hydrogen sulfide => Acetate + L-Cysteine + H+  (cytosol)
   Genes: CLOINNGCF_022693425_12505 or CLOINNGCF_022693425_13890 or CLOINNGCF_022693425_20355

4. Cysteine desulfurase
   L-Cysteine <=> L-Alanine + Sulfur  (cytosol)
   Genes: CLOINNGCF_022693425_18710

5. Serine O-acetyltransferase, EC 2.3.1.30
   Acetyl-CoA + L-Serine <=> O-Acetyl-L-serine + CoA  (cytosol)
   Genes: CLOINNGCF_022693425_13895

Subsystem: Cysteine Metabolism